formaldehyde assimilation III (dihydroxyacetone cycle) in an organism or community that the file does not name
Subsystem of output_orthofinder_from_HS (PaulineGHG/aucomana), a genome-scale metabolic model of an organism or community that the file does not name. It holds 10 reactions and 17 genes.

reaction | equation | compartment | EC | gene rule | PMID
fructose-bisphosphate aldolase, class II family | β-D-fructose 1,6-bisphosphate ⇌ glycerone phosphate + D-glyceraldehyde 3-phosphate | cytosol | - | (c3503) or (c2623) or (c2177) | -
triosephosphate isomerase | D-glyceraldehyde 3-phosphate ⇌ glycerone phosphate | cytosol | - | c4871 | -
transketolase | D-sedoheptulose 7-phosphate + D-glyceraldehyde 3-phosphate ⇌ D-ribose 5-phosphate + D-xylulose 5-phosphate | cytosol | - | (c2990 and c4759) or (c3520) | -
ribose 5-phosphate isomerase A | D-ribose 5-phosphate ⇌ D-ribulose 5-phosphate | cytosol | - | c3495 | -
ribulose-phosphate 3-epimerase | D-ribulose 5-phosphate ⇌ D-xylulose 5-phosphate | cytosol | - | c4156 | -
transketolase | D-erythrose 4-phosphate + D-xylulose 5-phosphate ⇌ β-D-fructofuranose 6-phosphate + D-glyceraldehyde 3-phosphate | cytosol | - | (c2990 and c4759) or (c3520) | -
transaldolase | D-sedoheptulose 7-phosphate + D-glyceraldehyde 3-phosphate ⇌ β-D-fructofuranose 6-phosphate + D-erythrose 4-phosphate | cytosol | - | (c2989) or (c0012) | -
glyceraldehyde-3-phosphate dehydrogenase (phosphorylating) | D-glyceraldehyde 3-phosphate + phosphate + NAD+ ⇌ 3-phospho-D-glyceroyl phosphate + NADH + H+ | cytosol | - | (c1843) or (c2184) | -
phosphoglycerate kinase | 3-phospho-D-glycerate + ATP ⇌ 3-phospho-D-glyceroyl phosphate + ADP | cytosol | - | c3504 | -
fructose-1,6-bisphosphatase | β-D-fructose 1,6-bisphosphate + H2O → phosphate + β-D-fructofuranose 6-phosphate | cytosol | - | (c0843) or (c5329) or (c4877) | -

Genes: c2990, c4759, c3520, c3503, c2623, c2177, c0843, c5329, c4877, c1843, c2184, c3504, c3495, c4156, c2989, c0012, c4871